Drug metabolism - cytochrome P450 in Bifidobacteriaceae bacterium VN002
Subsystem of 2026097.4 (emmamglass/bacterialvaginosis_interactions), a genome-scale metabolic model of Bifidobacteriaceae bacterium VN002. It holds 3 reactions and 1 gene.
The model file names no subsystems; reactions are grouped by the subsystem or pathway that their identifiers have in BiGG, VMH, KEGG or MetaCyc, so a group may be only a fragment of its pathway.
The model names genes by KEGG entries, such as gvg:HMPREF0421_20841. These are probably homologs, not this organism's own genes.

1. 2-phenyl-1,3-propanediol monocarbamate:NAD+ oxidoreductase (rxn11834_c), EC 1.1.1.1
   2-Phenyl-1,3-propanediol monocarbamate + NAD <=> 3-Carbamoyl-2-phenylpropionaldehyde + NADH + H+  (cytosol)
   Genes: gvg:HMPREF0421_20841

2. 4-hydroxy-5-phenyltetrahydro-1,3-oxazin-2-one:NAD+ oxidoreductase (rxn11838_c), EC 1.1.1.1
   4-Hydroxy-5-phenyltetrahydro-1,3-oxazin-2-one + NAD => 5-Phenyl-1,3-oxazinane-2,4-dione + NADH + H+  (cytosol)
   Genes: gvg:HMPREF0421_20841

3. alcophosphamide:NAD+ oxidoreductase (rxn11809_c), EC 1.1.1.1
   Aldophosphamide + NADH + H+ <=> Alcophosphamide + NAD  (cytosol)
   Genes: gvg:HMPREF0421_20841